Nicotinate and nicotinamide metabolism - Serratia sp. Tan611
KEGG pathway sert00760
Organism: Serratia sp. Tan611 (Prokaryotes > Bacteria > Enterobacteria > Serratia)
The steps and any description are KEGG's general ones. This genome's genes are matched to them by orthology.
Only part of this genome's gene assignments is listed here.
Class: Metabolism > Metabolism of cofactors and vitamins

NAD biosynthesis, aspartate => quinolinate => NAD (module M00115, complete in this genome)
Step 1: L-Aspartate => Iminoaspartate. L-Aspartate + Oxygen <=> Iminoaspartate + Hydrogen peroxide (R00481, EC 1.4.3.16). Catalysed by L-aspartate oxidase: nadB (TAN611_3641). Alternatively: L-Aspartate + NAD+ <=> Iminoaspartate + NADH + H+ (R07410, EC 1.4.1.21). Catalysed by aspartate dehydrogenase: nadX (TAN611_3906). Alternatively: L-Aspartate + NADP+ <=> Iminoaspartate + NADPH + H+ (R07407, EC 1.4.1.21). Catalysed by aspartate dehydrogenase: nadX.
Step 2: Iminoaspartate => Quinolinate. Quinolinate + 2 H2O + Orthophosphate <=> Iminoaspartate + Glycerone phosphate (R04292, EC 2.5.1.72). Catalysed by quinolinate synthase: nadA (TAN611_1265).
Step 3: Quinolinate => Nicotinate D-ribonucleotide. Nicotinate D-ribonucleotide + Diphosphate + CO2 <=> Quinolinate + 5-Phospho-alpha-D-ribose 1-diphosphate (R03348, EC 2.4.2.19). Catalysed by nicotinate-nucleotide pyrophosphorylase (carboxylating): nadC (TAN611_0797).
Step 4: Nicotinate D-ribonucleotide <=> Deamino-NAD+. ATP + Nicotinate D-ribonucleotide <=> Diphosphate + Deamino-NAD+ (R03005, EC 2.7.7.1, 2.7.7.18). Catalysed by nicotinate-nucleotide adenylyltransferase: nadD (TAN611_1186); HTH-type transcriptional regulator, transcriptional repressor of NAD biosynthesis genes: nadR (TAN611_0686).
Step 5: Deamino-NAD+ => NAD+. ATP + Deamino-NAD+ + L-Glutamine + H2O <=> AMP + Diphosphate + NAD+ + L-Glutamate (R00257, EC 6.3.5.1). Catalysed by NAD+ synthase (glutamine-hydrolysing): nadE (TAN611_3612).

Further reactions
- Nicotinate => 6-Hydroxynicotinate. Nicotinate + H2O + 2 Ferricytochrome <=> 6-Hydroxynicotinate + 2 Ferrocytochrome + 2 H+ (R09473, EC 1.17.2.1). Catalysed by nicotinate dehydrogenase subunit A: nicA (TAN611_1843).
- Succinate semialdehyde => Succinate. Succinate semialdehyde + NAD+ + H2O <=> Succinate + NADH + H+ (R00713, EC 1.2.1.16). Catalysed by succinate-semialdehyde dehydrogenase / glutarate-semialdehyde dehydrogenase: araE (TAN611_2387), gabD (TAN611_4226).
- Succinate semialdehyde => Succinate. Succinate semialdehyde + NADP+ + H2O <=> Succinate + NADPH + H+ (R00714, EC 1.2.1.16, 1.2.1.79). Catalysed by succinate-semialdehyde dehydrogenase / glutarate-semialdehyde dehydrogenase: araE, gabD.
- Nicotinate D-ribonucleotide <=> Nicotinate. Nicotinate D-ribonucleotide + Diphosphate + ADP + Orthophosphate <=> Nicotinate + 5-Phospho-alpha-D-ribose 1-diphosphate + ATP + H2O + H+ (R01724, EC 6.3.4.21). Catalysed by nicotinate phosphoribosyltransferase: pncB (TAN611_1759).
- Nicotinate D-ribonucleotide => Nicotinate D-ribonucleoside. Nicotinate D-ribonucleotide + H2O <=> Nicotinate D-ribonucleoside + Orthophosphate (R03346, EC 3.1.3.5). Catalysed by 5'-nucleotidase: nagD (TAN611_1209); 5'/3'-nucleotidase: surE (TAN611_0853); 5'-nucleotidase / UDP-sugar diphosphatase: ushA (TAN611_1139).
- Nicotinate D-ribonucleoside <=> Nicotinate. Nicotinate D-ribonucleoside + Orthophosphate <=> Nicotinate + alpha-D-Ribose 1-phosphate + H+ (R02295, EC 2.4.2.1). Catalysed by purine-nucleoside phosphorylase: deoD (TAN611_0681).
- Deamino-NAD+ => Nicotinate D-ribonucleotide. Deamino-NAD+ + H2O <=> AMP + Nicotinate D-ribonucleotide (R03004, EC 3.6.1.22, 3.6.1.9). Catalysed by NAD+ diphosphatase: nudC (TAN611_0261); nucleoside triphosphate diphosphatase: mazG (TAN611_0819).
- Nicotinamide => Nicotinate. Nicotinamide + H2O <=> Nicotinate + Ammonia (R01268, EC 3.5.1.19). Catalysed by nicotinamidase/pyrazinamidase: pncA (TAN611_2656).
- NAD+ => Nicotinamide D-ribonucleotide. NAD+ + H2O <=> AMP + Nicotinamide D-ribonucleotide (R00103, EC 3.6.1.22, 3.6.1.9). Catalysed by NAD+ diphosphatase: nudC; nucleoside triphosphate diphosphatase: mazG.
- Nicotinamide D-ribonucleotide <=> NAD+. ATP + Nicotinamide D-ribonucleotide <=> Diphosphate + NAD+ (R00137, EC 2.7.7.1, 2.7.7.18). Catalysed by nicotinate-nucleotide adenylyltransferase: nadD; HTH-type transcriptional regulator, transcriptional repressor of NAD biosynthesis genes: nadR.
- NAD+ => NADP+. ATP + NAD+ <=> ADP + NADP+ (R00104, EC 2.7.1.23). Catalysed by NAD+ kinase: yfjB (TAN611_3650).
- NAD+ <=> NADP+. NADPH + NAD+ <=> NADP+ + NADH (R00112, EC 1.6.1.1). Catalysed by NAD(P) transhydrogenase: sthA (TAN611_4645).
- NAD+ => Nicotinamide. NAD+ + Histone N6-acetyl-L-lysine + H2O <=> Nicotinamide + Histone-L-lysine + O-Acetyl-ADP-ribose + H+ (R10633, EC 2.3.1.286). Catalysed by NAD-dependent protein deacetylase/lipoamidase: cobB (TAN611_2013).
- NAD+ => Nicotinamide. NAD+ + Protein N6-acetyl-L-lysine + H2O <=> Nicotinamide + Protein lysine + O-Acetyl-ADP-ribose + H+ (R10634, EC 2.3.1.286). Catalysed by NAD-dependent protein deacetylase/lipoamidase: cobB.
- NAD+ <=> NADP+. NADPH + NAD+ + H+ <=> NADP+ + NADH + H+ (R13176, EC 7.1.1.1). Catalysed by proton-translocating NAD(P)+ transhydrogenase subunit beta: pntB (TAN611_2321).
- Nicotinamide D-ribonucleotide => Nicotinate D-ribonucleotide. Nicotinamide D-ribonucleotide + H2O <=> Nicotinate D-ribonucleotide + Ammonia (R02322, EC 3.5.1.42). Catalysed by nicotinamide-nucleotide amidase: pncC (TAN611_0860).
- Nicotinamide D-ribonucleotide => Nicotinamide-beta-riboside. Nicotinamide D-ribonucleotide + H2O <=> Nicotinamide-beta-riboside + Orthophosphate (R02323, EC 3.1.3.5). Catalysed by 5'-nucleotidase: nagD; 5'/3'-nucleotidase: surE; 5'-nucleotidase / UDP-sugar diphosphatase: ushA.
- Nicotinamide-beta-riboside <=> Nicotinamide. Nicotinamide-beta-riboside + Orthophosphate <=> Nicotinamide + alpha-D-Ribose 1-phosphate (R02294, EC 2.4.2.1). Catalysed by purine-nucleoside phosphorylase: deoD.
- Nicotinamide-beta-riboside => Nicotinamide D-ribonucleotide. ATP + Nicotinamide-beta-riboside <=> ADP + Nicotinamide D-ribonucleotide (R02324, EC 2.7.1.22). Catalysed by HTH-type transcriptional regulator, transcriptional repressor of NAD biosynthesis genes: nadR.

Modules complete in this genome
- NAD biosynthesis, aspartate => quinolinate => NAD (M00115)
